Pathway: Metabolic pathways - Nitrosomonas ureae (part 3 of 6)
KEGG pathway nur01100
Organism: Nitrosomonas ureae (Prokaryotes > Bacteria > Betaproteobacteria > Nitrosomonas)
Derived from the reference map by orthology, which does not show that the pathway is active here.

Leucine biosynthesis, 2-oxoisovalerate => 2-oxoisocaproate (module M00432, complete in this genome)
2. alpha-Isopropylmalate => (2R,3S)-3-Isopropylmalate. alpha-Isopropylmalate <=> 2-Isopropylmaleate + H2O (R03968, EC 4.2.1.33). Catalysed by 3-isopropylmalate/(R)-2-methylmalate dehydratase large subunit: ATY38_01595; 3-isopropylmalate/(R)-2-methylmalate dehydratase small subunit: ATY38_01590. Then: (2R,3S)-3-Isopropylmalate <=> 2-Isopropylmaleate + H2O (R04001, EC 4.2.1.33). Catalysed by 3-isopropylmalate/(R)-2-methylmalate dehydratase large subunit: ATY38_01595; 3-isopropylmalate/(R)-2-methylmalate dehydratase small subunit: ATY38_01590.
3. (2R,3S)-3-Isopropylmalate <=> 4-Methyl-2-oxopentanoate. (2R,3S)-3-Isopropylmalate + NAD+ <=> (2S)-2-Isopropyl-3-oxosuccinate + NADH + H+ (R04426, EC 1.1.1.85). Catalysed by 3-isopropylmalate dehydrogenase: ATY38_01585. Then: 4-Methyl-2-oxopentanoate + CO2 <=> (2S)-2-Isopropyl-3-oxosuccinate (R01652). Non-enzymatic.

dTDP-L-Rha biosynthesis, Glc-1P => dTDP-L-Rha (module M00793, complete in this genome)
1. D-Glucose 1-phosphate <=> dTDP-glucose. dTTP + D-Glucose 1-phosphate <=> Diphosphate + dTDP-glucose (R02328, EC 2.7.7.24). Catalysed by glucose-1-phosphate thymidylyltransferase: ATY38_04175.
2. dTDP-glucose <=> dTDP-4-oxo-6-deoxy-D-glucose. dTDP-glucose <=> dTDP-4-oxo-6-deoxy-D-glucose + H2O (R06513, EC 4.2.1.46). Catalysed by dTDP-glucose 4,6-dehydratase: ATY38_01375.
3. dTDP-4-oxo-6-deoxy-D-glucose <=> dTDP-4-dehydro-beta-L-rhamnose (R06514, EC 5.1.3.13). Catalysed by dTDP-4-dehydrorhamnose 3,5-epimerase: ATY38_04170, ATY38_13290.
4. dTDP-4-dehydro-beta-L-rhamnose <=> dTDP-L-rhamnose. dTDP-L-rhamnose + NADP+ <=> dTDP-4-dehydro-beta-L-rhamnose + NADPH + H+ (R02777, EC 1.1.1.133). Catalysed by dTDP-4-dehydrorhamnose reductase: ATY38_01380.

Glycogen biosynthesis, glucose-1P => glycogen/starch (module M00854, complete in this genome)
1. D-Glucose 1-phosphate <=> UDP-glucose. UTP + D-Glucose 1-phosphate <=> Diphosphate + UDP-glucose (R00289, EC 2.7.7.9). Catalysed by UTP--glucose-1-phosphate uridylyltransferase: ATY38_14370.
2. UDP-glucose <=> Amylose. Reaction R00292. No gene is listed for this step.
3. From the substrate of step 1: D-Glucose 1-phosphate <=> ADP-glucose. ATP + D-Glucose 1-phosphate <=> Diphosphate + ADP-glucose (R00948, EC 2.7.7.27). Catalysed by glucose-1-phosphate adenylyltransferase: glgC (ATY38_06555).
4. ADP-glucose <=> Amylose. ADP-glucose + Amylose <=> ADP + Amylose (R02421, EC 2.4.1.21). Catalysed by starch synthase: ATY38_06575.
5. Amylose <=> Starch (R02110, EC 2.4.1.18). Catalysed by 1,4-alpha-glucan branching enzyme: ATY38_06550.

Lipoic acid biosynthesis, plants and bacteria, octanoyl-ACP => dihydrolipoyl-E2/H (module M00881, complete in this genome)
1. Octanoyl-[acp] <=> [Lipoyl-carrier protein E2]-N6-octanoyl-L-lysine. Octanoyl-[acp] + Lipoyl-carrier protein E2 <=> [Lipoyl-carrier protein E2]-N6-octanoyl-L-lysine + Acyl-carrier protein (R12427, EC 2.3.1.181). Catalysed by lipoyl(octanoyl) transferase: ATY38_00250.
2. [Lipoyl-carrier protein E2]-N6-octanoyl-L-lysine <=> Enzyme N6-(dihydrolipoyl)lysine. [Lipoyl-carrier protein E2]-N6-octanoyl-L-lysine + [Fe-S] cluster scaffold protein carrying a [4Fe-4S]2+ cluster + 2 S-Adenosyl-L-methionine + 2 Reduced [2Fe-2S] ferredoxin + 8 H+ <=> Enzyme N6-(dihydrolipoyl)lysine + [Fe-S] cluster scaffold protein + 2 Hydrogen sulfide + 4 Fe2+ + 2 L-Methionine + 2 5'-Deoxyadenosine + 2 Oxidized [2Fe-2S] ferredoxin (R12423, EC 2.8.1.8). Catalysed by lipoyl synthase: ATY38_00255.
3. From the substrate of step 1: Octanoyl-[acp] <=> [Glycine cleavage system H]-N6-octanoyl-L-lysine. Octanoyl-[acp] + Glycine cleavage system H <=> [Glycine cleavage system H]-N6-octanoyl-L-lysine + Acyl-carrier protein (R12428, EC 2.3.1.181). Catalysed by lipoyl(octanoyl) transferase: ATY38_00250.
4. [Glycine cleavage system H]-N6-octanoyl-L-lysine <=> Dihydrolipoylprotein. [Glycine cleavage system H]-N6-octanoyl-L-lysine + [Fe-S] cluster scaffold protein carrying a [4Fe-4S]2+ cluster + 2 S-Adenosyl-L-methionine + 2 Reduced [2Fe-2S] ferredoxin + 8 H+ <=> Dihydrolipoylprotein + [Fe-S] cluster scaffold protein + 2 Hydrogen sulfide + 4 Fe2+ + 2 L-Methionine + 2 5'-Deoxyadenosine + 2 Oxidized [2Fe-2S] ferredoxin (R12424, EC 2.8.1.8). Catalysed by lipoyl synthase: ATY38_00255.

Serine biosynthesis, glycerate-3P => serine (module M00020, complete in this genome)
1. 3-Phospho-D-glycerate <=> 3-Phosphonooxypyruvate. 3-Phospho-D-glycerate + NAD+ <=> 3-Phosphonooxypyruvate + NADH + H+ (R01513, EC 1.1.1.95). Catalysed by D-3-phosphoglycerate dehydrogenase / 2-oxoglutarate reductase: ATY38_02240, ATY38_08480.
2. 3-Phosphonooxypyruvate <=> O-Phospho-L-serine. O-Phospho-L-serine + 2-Oxoglutarate <=> 3-Phosphonooxypyruvate + L-Glutamate (R04173, EC 2.6.1.52). Catalysed by phosphoserine aminotransferase: ATY38_08485.
3. O-Phospho-L-serine <=> L-Serine. O-Phospho-L-serine + H2O <=> L-Serine + Orthophosphate (R00582, EC 3.1.3.3). Catalysed by phosphoserine phosphatase: ATY38_09600.

Proline biosynthesis, glutamate => proline (module M00015, complete in this genome)
1. L-Glutamate <=> L-Glutamyl 5-phosphate. ATP + L-Glutamate <=> ADP + L-Glutamyl 5-phosphate (R00239, EC 2.7.2.11). Catalysed by glutamate 5-kinase: ATY38_08090.
2. L-Glutamyl 5-phosphate <=> L-Glutamate 5-semialdehyde. L-Glutamate 5-semialdehyde + Orthophosphate + NADP+ <=> L-Glutamyl 5-phosphate + NADPH + H+ (R03313, EC 1.2.1.41). Catalysed by glutamate-5-semialdehyde dehydrogenase: ATY38_14020.
3. L-Glutamate 5-semialdehyde <=> (S)-1-Pyrroline-5-carboxylate. L-Glutamate 5-semialdehyde <=> (S)-1-Pyrroline-5-carboxylate + H2O (R03314). Non-enzymatic.
4. (S)-1-Pyrroline-5-carboxylate <=> L-Proline. L-Proline + NADP+ <=> (S)-1-Pyrroline-5-carboxylate + NADPH + H+ (R01251, EC 1.5.1.2). Catalysed by pyrroline-5-carboxylate reductase: ATY38_13525.

Phosphatidylethanolamine (PE) biosynthesis, PA => PS => PE (module M00093, complete in this genome)
1. Phosphatidate <=> CDP-diacylglycerol. CTP + Phosphatidate <=> Diphosphate + CDP-diacylglycerol (R01799, EC 2.7.7.41). Catalysed by phosphatidate cytidylyltransferase: ATY38_04400.
2. CDP-diacylglycerol <=> Phosphatidylserine. CDP-diacylglycerol + L-Serine <=> CMP + Phosphatidylserine (R01800, EC 2.7.8.8). Catalysed by CDP-diacylglycerol---serine O-phosphatidyltransferase: ATY38_09845.
3. Phosphatidylserine <=> Phosphatidylethanolamine. Phosphatidylserine <=> Phosphatidylethanolamine + CO2 (R02055, EC 4.1.1.65). Catalysed by phosphatidylserine decarboxylase: ATY38_09840.

Arginine biosynthesis, ornithine => arginine (module M00844, complete in this genome)
1. Carbamoyl phosphate + L-Ornithine <=> L-Citrulline. Carbamoyl phosphate + L-Ornithine <=> Orthophosphate + L-Citrulline (R01398, EC 2.1.3.3). Catalysed by ornithine carbamoyltransferase: ATY38_08500.
2. L-Citrulline + L-Aspartate <=> N-(L-Arginino)succinate. ATP + L-Citrulline + L-Aspartate <=> AMP + Diphosphate + N-(L-Arginino)succinate (R01954, EC 6.3.4.5). Catalysed by argininosuccinate synthase: ATY38_08505.
3. N-(L-Arginino)succinate <=> L-Arginine + Fumarate. N-(L-Arginino)succinate <=> Fumarate + L-Arginine (R01086, EC 4.3.2.1). Catalysed by argininosuccinate lyase: ATY38_14535.

GDP-Man biosynthesis, Fru-6P => GDP-Man (module M01000, complete in this genome)
1. D-Fructose 6-phosphate <=> D-Mannose 6-phosphate. D-Mannose 6-phosphate <=> D-Fructose 6-phosphate (R00772, EC 5.3.1.8). Catalysed by mannose-1-phosphate guanylyltransferase / mannose-6-phosphate isomerase: cpsB (ATY38_10780).
2. D-Mannose 6-phosphate <=> D-Mannose 1-phosphate (R01818, EC 5.4.2.8). Catalysed by phosphomannomutase / phosphoglucomutase: ATY38_00855.
3. D-Mannose 1-phosphate <=> GDP-mannose. GTP + D-Mannose 1-phosphate <=> Diphosphate + GDP-mannose (R00885, EC 2.7.7.13). Catalysed by mannose-1-phosphate guanylyltransferase / mannose-6-phosphate isomerase: cpsB.

Cysteine biosynthesis, serine => cysteine (module M00021, complete in this genome)
1. L-Serine <=> O-Acetyl-L-serine. L-Serine + Acetyl-CoA <=> O-Acetyl-L-serine + CoA (R00586, EC 2.3.1.30). Catalysed by serine O-acetyltransferase: ATY38_02755.
2. O-Acetyl-L-serine + Hydrogen sulfide <=> L-Cysteine. O-Acetyl-L-serine + Hydrogen sulfide <=> L-Cysteine + Acetate (R00897, EC 2.5.1.47). Catalysed by cysteine synthase: ATY38_02760.

Glutathione biosynthesis, glutamate => glutathione (module M00118, complete in this genome)
1. L-Glutamate <=> gamma-L-Glutamyl-L-cysteine. ATP + L-Glutamate + L-Cysteine <=> ADP + Orthophosphate + gamma-L-Glutamyl-L-cysteine (R00894, EC 6.3.2.2). Catalysed by glutamate---cysteine ligase: ATY38_00600, ATY38_04675.
2. gamma-L-Glutamyl-L-cysteine <=> Glutathione. ATP + gamma-L-Glutamyl-L-cysteine + Glycine <=> ADP + Orthophosphate + Glutathione (R00497, EC 6.3.2.3). Catalysed by glutathione synthase: ATY38_00605.

Nitrification, ammonia => nitrite (module M00528, complete in this genome)
1. Ammonia <=> Hydroxylamine. Ammonia + Oxygen + Ubiquinol <=> Hydroxylamine + H2O + Ubiquinone (R00148, EC 1.14.99.39). Catalysed by methane/ammonia monooxygenase subunit B: ATY38_01305, ATY38_07260, ATY38_13750; methane/ammonia monooxygenase subunit C: ATY38_01315, ATY38_06315, ATY38_07250, ATY38_09265, ATY38_13760.
2. Hydroxylamine <=> Nitrite. Hydroxylamine + H2O + 4 Ferricytochrome c <=> Nitrite + 4 Ferrocytochrome c + 5 H+ (R10164, EC 1.7.2.6). Catalysed by hydroxylamine dehydrogenase: ATY38_00070, ATY38_06640, ATY38_10080, ATY38_15220.

beta-Oxidation (module M00087, partly present)
1. Palmitoyl-CoA <=> trans-Hexadec-2-enoyl-CoA. Palmitoyl-CoA + FAD <=> trans-Hexadec-2-enoyl-CoA + FADH2 (R01279, EC 1.3.99.-). Catalysed by acyl-CoA dehydrogenase: fadE (ATY38_13340).
2. trans-Hexadec-2-enoyl-CoA <=> (S)-3-Hydroxyhexadecanoyl-CoA. Reaction R04738. No gene is listed for this step.
3. (S)-3-Hydroxyhexadecanoyl-CoA <=> 3-Oxopalmitoyl-CoA. (S)-3-Hydroxyhexadecanoyl-CoA + NAD+ <=> 3-Oxopalmitoyl-CoA + NADH + H+ (R04737, EC 1.1.1.35). Catalysed by 3-hydroxyacyl-CoA dehydrogenase: ATY38_11130.
4. 3-Oxopalmitoyl-CoA <=> Tetradecanoyl-CoA + Acetyl-CoA. Tetradecanoyl-CoA + Acetyl-CoA <=> CoA + 3-Oxopalmitoyl-CoA (R03991, EC 2.3.1.16). Catalysed by acetyl-CoA acyltransferase: ATY38_11135.
5. Tetradecanoyl-CoA <=> trans-Tetradec-2-enoyl-CoA. Tetradecanoyl-CoA + FAD <=> trans-Tetradec-2-enoyl-CoA + FADH2 (R03990, EC 1.3.99.-). Catalysed by acyl-CoA dehydrogenase: fadE.
6. trans-Tetradec-2-enoyl-CoA <=> (S)-3-Hydroxytetradecanoyl-CoA. Reaction R04740. No gene is listed for this step.
7. (S)-3-Hydroxytetradecanoyl-CoA <=> 3-Oxotetradecanoyl-CoA. (S)-3-Hydroxytetradecanoyl-CoA + NAD+ <=> 3-Oxotetradecanoyl-CoA + NADH (R04739, EC 1.1.1.35). Catalysed by 3-hydroxyacyl-CoA dehydrogenase: ATY38_11130.
8. 3-Oxotetradecanoyl-CoA <=> Lauroyl-CoA + Acetyl-CoA. Lauroyl-CoA + Acetyl-CoA <=> CoA + 3-Oxotetradecanoyl-CoA (R03858, EC 2.3.1.16). Catalysed by acetyl-CoA acyltransferase: ATY38_11135.
9. Lauroyl-CoA <=> 2-trans-Dodecenoyl-CoA. Lauroyl-CoA + FAD <=> 2-trans-Dodecenoyl-CoA + FADH2 (R03857, EC 1.3.99.-). Catalysed by acyl-CoA dehydrogenase: fadE.
10. 2-trans-Dodecenoyl-CoA <=> (S)-3-Hydroxydodecanoyl-CoA. Reaction R04170. No gene is listed for this step.
11. (S)-3-Hydroxydodecanoyl-CoA <=> 3-Oxododecanoyl-CoA. (S)-3-Hydroxydodecanoyl-CoA + NAD+ <=> 3-Oxododecanoyl-CoA + NADH + H+ (R04741, EC 1.1.1.35). Catalysed by 3-hydroxyacyl-CoA dehydrogenase: ATY38_11130.
12. 3-Oxododecanoyl-CoA <=> Decanoyl-CoA + Acetyl-CoA. Decanoyl-CoA + Acetyl-CoA <=> CoA + 3-Oxododecanoyl-CoA (R04742, EC 2.3.1.16). Catalysed by acetyl-CoA acyltransferase: ATY38_11135.
13. Decanoyl-CoA <=> trans-Dec-2-enoyl-CoA. Decanoyl-CoA + FAD <=> trans-Dec-2-enoyl-CoA + FADH2 (R04754, EC 1.3.99.-). Catalysed by acyl-CoA dehydrogenase: fadE.
14. trans-Dec-2-enoyl-CoA <=> (S)-Hydroxydecanoyl-CoA. Reaction R04744. No gene is listed for this step.
15. (S)-Hydroxydecanoyl-CoA <=> 3-Oxodecanoyl-CoA. (S)-Hydroxydecanoyl-CoA + NAD+ <=> 3-Oxodecanoyl-CoA + NADH + H+ (R04743, EC 1.1.1.35). Catalysed by 3-hydroxyacyl-CoA dehydrogenase: ATY38_11130.
16. 3-Oxodecanoyl-CoA <=> Octanoyl-CoA + Acetyl-CoA. Octanoyl-CoA + Acetyl-CoA <=> CoA + 3-Oxodecanoyl-CoA (R03778, EC 2.3.1.16). Catalysed by acetyl-CoA acyltransferase: ATY38_11135.
17. Octanoyl-CoA <=> trans-Oct-2-enoyl-CoA. Octanoyl-CoA + FAD <=> trans-Oct-2-enoyl-CoA + FADH2 (R03777, EC 1.3.99.-). Catalysed by acyl-CoA dehydrogenase: fadE.
18. trans-Oct-2-enoyl-CoA <=> (S)-3-Hydroxyoctanoyl-CoA. Reaction R04746. No gene is listed for this step.
19. (S)-3-Hydroxyoctanoyl-CoA <=> 3-Oxooctanoyl-CoA. (S)-3-Hydroxyoctanoyl-CoA + NAD+ <=> 3-Oxooctanoyl-CoA + NADH + H+ (R04745, EC 1.1.1.35). Catalysed by 3-hydroxyacyl-CoA dehydrogenase: ATY38_11130.
20. 3-Oxooctanoyl-CoA <=> Hexanoyl-CoA + Acetyl-CoA. Hexanoyl-CoA + Acetyl-CoA <=> CoA + 3-Oxooctanoyl-CoA (R04747, EC 2.3.1.16). Catalysed by acetyl-CoA acyltransferase: ATY38_11135.
21. Hexanoyl-CoA <=> trans-Hex-2-enoyl-CoA. Hexanoyl-CoA + FAD <=> trans-Hex-2-enoyl-CoA + FADH2 (R04751, EC 1.3.99.-). Catalysed by acyl-CoA dehydrogenase: fadE.
22. trans-Hex-2-enoyl-CoA <=> (S)-Hydroxyhexanoyl-CoA. Reaction R04749. No gene is listed for this step.
23. (S)-Hydroxyhexanoyl-CoA <=> 3-Oxohexanoyl-CoA. (S)-Hydroxyhexanoyl-CoA + NAD+ <=> 3-Oxohexanoyl-CoA + NADH + H+ (R04748, EC 1.1.1.35). Catalysed by 3-hydroxyacyl-CoA dehydrogenase: ATY38_11130.
24. 3-Oxohexanoyl-CoA <=> Butanoyl-CoA + Acetyl-CoA. Acetyl-CoA + Butanoyl-CoA <=> CoA + 3-Oxohexanoyl-CoA (R01177, EC 2.3.1.16, 2.3.1.9). Catalysed by acetyl-CoA C-acetyltransferase: ATY38_03325; acetyl-CoA acyltransferase: ATY38_11135.
25. Butanoyl-CoA <=> Crotonoyl-CoA. Butanoyl-CoA + FAD <=> FADH2 + Crotonoyl-CoA (R01175, EC 1.3.99.-). Catalysed by acyl-CoA dehydrogenase: fadE.
26. Crotonoyl-CoA <=> (S)-3-Hydroxybutanoyl-CoA. Reaction R03026. No gene is listed for this step.
27. (S)-3-Hydroxybutanoyl-CoA <=> Acetoacetyl-CoA. (S)-3-Hydroxybutanoyl-CoA + NAD+ <=> Acetoacetyl-CoA + NADH + H+ (R01975, EC 1.1.1.35). Catalysed by 3-hydroxyacyl-CoA dehydrogenase: ATY38_11130.
28. Acetoacetyl-CoA <=> Acetyl-CoA. 2 Acetyl-CoA <=> CoA + Acetoacetyl-CoA (R00238, EC 2.3.1.16, 2.3.1.9). Catalysed by acetyl-CoA C-acetyltransferase: ATY38_03325; acetyl-CoA acyltransferase: ATY38_11135.

Reductive pentose phosphate cycle (Calvin cycle) (module M00165, partly present)
1. CO2 + D-Ribulose 1,5-bisphosphate <=> 3-Phospho-D-glycerate. D-Ribulose 1,5-bisphosphate + CO2 + H2O <=> 2 3-Phospho-D-glycerate (R00024, EC 4.1.1.39). Catalysed by ribulose-bisphosphate carboxylase large chain: rbcL (ATY38_00770), rbcL (ATY38_05760); ribulose-bisphosphate carboxylase small chain: ATY38_00775, ATY38_05755.
2. 3-Phospho-D-glycerate <=> 3-Phospho-D-glyceroyl phosphate. Reaction R01512 (ATY38_05155), as in step 7 of module M00001.
3. 3-Phospho-D-glyceroyl phosphate <=> D-Glyceraldehyde 3-phosphate. Reaction R01061 (ATY38_05160), as in step 6 of module M00001.
4. D-Glyceraldehyde 3-phosphate <=> Glycerone phosphate. Reaction R01015 (ATY38_06675), as in step 5 of module M00001.
5. D-Glyceraldehyde 3-phosphate + Glycerone phosphate <=> D-Fructose 1,6-bisphosphate. Reaction R01068 (ATY38_05145, ATY38_05740, ATY38_11460), as in step 4 of module M00001.
6. D-Fructose 1,6-bisphosphate <=> D-Fructose 6-phosphate. Reaction R00762. No gene is listed for this step.
7. D-Fructose 6-phosphate + D-Glyceraldehyde 3-phosphate <=> D-Erythrose 4-phosphate + D-Xylulose 5-phosphate (R01067, EC 2.2.1.1). Catalysed by transketolase: ATY38_05165.
8. D-Erythrose 4-phosphate + Glycerone phosphate <=> Sedoheptulose 1,7-bisphosphate. Sedoheptulose 1,7-bisphosphate <=> Glycerone phosphate + D-Erythrose 4-phosphate (R01829, EC 4.1.2.13). Catalysed by fructose-bisphosphate aldolase, class II: ATY38_05145, ATY38_05740; fructose-bisphosphate aldolase, class I: ATY38_11460.
9. From the product of step 7: D-Erythrose 4-phosphate + D-Fructose 6-phosphate <=> Sedoheptulose 7-phosphate + D-Glyceraldehyde 3-phosphate. Reaction R08575. No gene is listed for this step.
10. From the product of step 8: Sedoheptulose 1,7-bisphosphate <=> Sedoheptulose 7-phosphate. Reaction R01845. No gene is listed for this step.
11. Sedoheptulose 7-phosphate + D-Glyceraldehyde 3-phosphate <=> D-Ribose 5-phosphate + D-Xylulose 5-phosphate (R01641, EC 2.2.1.1). Catalysed by transketolase: ATY38_05165.
12. D-Ribose 5-phosphate <=> D-Ribulose 5-phosphate (R01056, EC 5.3.1.6). Catalysed by ribose 5-phosphate isomerase A: ATY38_05140.
13. From the product of step 11: D-Xylulose 5-phosphate <=> D-Ribulose 5-phosphate. D-Ribulose 5-phosphate <=> D-Xylulose 5-phosphate (R01529, EC 5.1.3.1). Catalysed by ribulose-phosphate 3-epimerase: ATY38_03130.
14. D-Ribulose 5-phosphate <=> D-Ribulose 1,5-bisphosphate. ATP + D-Ribulose 5-phosphate <=> ADP + D-Ribulose 1,5-bisphosphate (R01523, EC 2.7.1.19). Catalysed by phosphoribulokinase: ATY38_13830.

Reductive citrate cycle (Arnon-Buchanan cycle) (module M00173, partly present)
1. Acetyl-CoA <=> Pyruvate. Reaction R01196 or R10866. No gene is listed for this step.
2. Pyruvate <=> Phosphoenolpyruvate. ATP + Pyruvate + H2O <=> AMP + Phosphoenolpyruvate + Orthophosphate (R00199, EC 2.7.9.2). Catalysed by pyruvate, water dikinase: ATY38_05770.
3. Phosphoenolpyruvate <=> Oxaloacetate. Reaction R00345 (ATY38_03580), as in step 6 of module M00346.
* Alternative to steps 2-3: Pyruvate <=> Oxaloacetate. ATP + Pyruvate + HCO3- <=> ADP + Orthophosphate + Oxaloacetate (R00344, EC 6.4.1.1). Catalysed by pyruvate carboxylase subunit A: ATY38_08395; pyruvate carboxylase subunit B: ATY38_08390.
4. Oxaloacetate <=> (S)-Malate. Reaction R00342 (ATY38_06300), as in step 10 of module M00009.
5. (S)-Malate <=> Fumarate. Reaction R01082 (ATY38_00890), as in step 9 of module M00009.
6. Fumarate <=> Succinate. Reaction R02164 (ATY38_11065, sdhB, ATY38_11055, ATY38_11060), as in step 8 of module M00009.
7. Succinate <=> Succinyl-CoA. Reaction R00405 (ATY38_14100, sucC), as in step 7 of module M00009.
8. Succinyl-CoA <=> 2-Oxoglutarate. Reaction R01197. No gene is listed for this step.
9. 2-Oxoglutarate <=> Isocitrate. Reaction R00267 (ATY38_02660), as in step 3 of module M00009.
10. Isocitrate <=> cis-Aconitate. Reaction R01900 (acnA), as in step 2 of module M00009.
11. cis-Aconitate <=> Citrate. Reaction R01325 (acnA), as in step 2 of module M00009.
12. Citrate <=> (3S)-Citryl-CoA. Reaction R01322. No gene is listed for this step.
13. (3S)-Citryl-CoA <=> Oxaloacetate + Acetyl-CoA. Reaction R00354. No gene is listed for this step.

Methionine biosynthesis, aspartate => homoserine => methionine (module M00017, partly present)
1. L-Aspartate <=> 4-Phospho-L-aspartate. Reaction R00480 (ATY38_12580), as in step 1 of module M00016.
2. 4-Phospho-L-aspartate <=> L-Aspartate 4-semialdehyde. Reaction R02291 (ATY38_01580), as in step 2 of module M00016.
3. L-Aspartate 4-semialdehyde <=> L-Homoserine. Reaction R01773 (ATY38_10670), as in step 3 of module M00018. Alternatively: Reaction R01775 (ATY38_10670), as in step 3 of module M00018.
4. L-Homoserine <=> O-Succinyl-L-homoserine. Succinyl-CoA + L-Homoserine <=> CoA + O-Succinyl-L-homoserine (R01777, EC 2.3.1.46). Catalysed by homoserine O-acetyltransferase/O-succinyltransferase: metX (ATY38_02300).
5. O-Succinyl-L-homoserine <=> L-Cystathionine. Reaction R03260. No gene is listed for this step.
6. From the product of step 3: L-Homoserine <=> O-Phospho-L-homoserine. Reaction R01771 (ATY38_08315), as in step 4 of module M00018.
7. O-Phospho-L-homoserine <=> L-Cystathionine. Reaction R13363. No gene is listed for this step.
8. L-Cystathionine <=> L-Homocysteine. L-Cystathionine + H2O <=> L-Homocysteine + Ammonia + Pyruvate (R01286, EC 4.4.1.13). Catalysed by cysteine-S-conjugate beta-lyase: ATY38_09325.
9. L-Homocysteine <=> L-Methionine. 5-Methyltetrahydrofolate + L-Homocysteine <=> Tetrahydrofolate + L-Methionine (R00946, EC 2.1.1.13). Catalysed by 5-methyltetrahydrofolate--homocysteine methyltransferase: ATY38_03635. Alternatively: 5-Methyltetrahydropteroyltri-L-glutamate + L-Homocysteine <=> Tetrahydropteroyltri-L-glutamate + L-Methionine (R04405, EC 2.1.1.14). Catalysed by 5-methyltetrahydropteroyltriglutamate--homocysteine methyltransferase: ATY38_10655.

Photorespiration (module M00532, partly present)
1. D-Ribulose 1,5-bisphosphate <=> 2-Phosphoglycolate + 3-Phospho-D-glycerate. D-Ribulose 1,5-bisphosphate + Oxygen <=> 3-Phospho-D-glycerate + 2-Phosphoglycolate (R03140, EC 4.1.1.39). Catalysed by ribulose-bisphosphate carboxylase large chain: rbcL; ribulose-bisphosphate carboxylase small chain: ATY38_00775, ATY38_05755.
2. 2-Phosphoglycolate <=> Glycolate. 2-Phosphoglycolate + H2O <=> Glycolate + Orthophosphate (R01334, EC 3.1.3.18). Catalysed by phosphoglycolate phosphatase: ATY38_03135.
3. Glycolate + Oxygen <=> Glyoxylate + Hydrogen peroxide (R00475, EC 1.1.3.15). Catalysed by glycolate dehydrogenase FAD-linked subunit: ATY38_09940; glycolate dehydrogenase FAD-binding subunit: glcE (ATY38_09945); glycolate dehydrogenase iron-sulfur subunit: ATY38_02160, glcF (ATY38_09950).
4. Hydrogen peroxide => Oxygen. 2 Hydrogen peroxide <=> Oxygen + 2 H2O (R00009, EC 1.11.1.6). Catalysed by catalase: ATY38_06890.
5. From the product of step 3: Glyoxylate + L-Glutamate <=> 2-Oxoglutarate + Glycine. Glycine + 2-Oxoglutarate <=> Glyoxylate + L-Glutamate (R00372, EC 2.6.1.44). Catalysed by alanine-glyoxylate transaminase / serine-glyoxylate transaminase / serine-pyruvate transaminase: ATY38_04195.
* Alternative to step 5: Glyoxylate <=> Glycine. L-Alanine + Glyoxylate <=> Pyruvate + Glycine (R00369, EC 2.6.1.44). Catalysed by alanine-glyoxylate transaminase / serine-glyoxylate transaminase / serine-pyruvate transaminase: ATY38_04195.
6. Glycine <=> L-Serine. Reaction R00945 (glyA), as in step 1 of module M00346.
7. L-Serine + Glyoxylate <=> Hydroxypyruvate + Glycine. Reaction R00588 (ATY38_04195), as in step 2 of module M00346.
8. Hydroxypyruvate <=> D-Glycerate. Reaction R01388 (ATY38_02960), as in step 3 of module M00346.
9. D-Glycerate <=> 3-Phospho-D-glycerate. Reaction R01514. No gene is listed for this step.
10. From the product of step 7: Glycine <=> Ammonia. Reaction R01221 (ATY38_10565, ATY38_10575, ATY38_08020, ATY38_13735, ATY38_14025, ATY38_10555, ATY38_10560), as in step 4 of module M00621.

Riboflavin biosynthesis, plants and bacteria, GTP => riboflavin/FMN/FAD (module M00125, partly present)
1. GTP <=> 2,5-Diamino-6-(5-phospho-D-ribosylamino)pyrimidin-4(3H)-one. GTP + 4 H2O <=> Formate + 2,5-Diamino-6-(5-phospho-D-ribosylamino)pyrimidin-4(3H)-one + 2 Orthophosphate (R00425, EC 3.5.4.25). Catalysed by 3,4-dihydroxy 2-butanone 4-phosphate synthase / GTP cyclohydrolase II: ATY38_03505.
2. 2,5-Diamino-6-(5-phospho-D-ribosylamino)pyrimidin-4(3H)-one <=> 5-Amino-6-(5'-phosphoribosylamino)uracil. 2,5-Diamino-6-(5-phospho-D-ribosylamino)pyrimidin-4(3H)-one + H2O <=> 5-Amino-6-(5'-phosphoribosylamino)uracil + Ammonia (R03459, EC 3.5.4.26). Catalysed by diaminohydroxyphosphoribosylaminopyrimidine deaminase / 5-amino-6-(5-phosphoribosylamino)uracil reductase: ATY38_05935.
3. 5-Amino-6-(5'-phosphoribosylamino)uracil <=> 5-Amino-6-(5'-phospho-D-ribitylamino)uracil. 5-Amino-6-(5'-phospho-D-ribitylamino)uracil + NADP+ <=> 5-Amino-6-(5'-phosphoribosylamino)uracil + NADPH + H+ (R03458, EC 1.1.1.193). Catalysed by diaminohydroxyphosphoribosylaminopyrimidine deaminase / 5-amino-6-(5-phosphoribosylamino)uracil reductase: ATY38_05935.
4. 5-Amino-6-(5'-phospho-D-ribitylamino)uracil <=> 5-Amino-6-(1-D-ribitylamino)uracil. Reaction R07280. No gene is listed for this step.
5. New starting compound: D-Ribulose 5-phosphate <=> L-3,4-Dihydroxybutan-2-one 4-phosphate. D-Ribulose 5-phosphate <=> L-3,4-Dihydroxybutan-2-one 4-phosphate + Formate (R07281, EC 4.1.99.12). Catalysed by 3,4-dihydroxy 2-butanone 4-phosphate synthase / GTP cyclohydrolase II: ATY38_03505.
6. 5-Amino-6-(1-D-ribitylamino)uracil + L-3,4-Dihydroxybutan-2-one 4-phosphate <=> 6,7-Dimethyl-8-(D-ribityl)lumazine. 5-Amino-6-(1-D-ribitylamino)uracil + L-3,4-Dihydroxybutan-2-one 4-phosphate <=> 6,7-Dimethyl-8-(D-ribityl)lumazine + 2 H2O + Orthophosphate (R04457, EC 2.5.1.78). Catalysed by 6,7-dimethyl-8-ribityllumazine synthase: ATY38_03500.
7. 6,7-Dimethyl-8-(D-ribityl)lumazine <=> Riboflavin. 2 6,7-Dimethyl-8-(D-ribityl)lumazine <=> Riboflavin + 5-Amino-6-(1-D-ribitylamino)uracil (R00066, EC 2.5.1.9). Catalysed by riboflavin synthase: ATY38_03510.
8. Riboflavin <=> FMN. ATP + Riboflavin <=> ADP + FMN (R00549, EC 2.7.1.26). Catalysed by riboflavin kinase / FMN adenylyltransferase: ATY38_09340.
9. FMN <=> FAD. ATP + FMN <=> Diphosphate + FAD (R00161, EC 2.7.7.2). Catalysed by riboflavin kinase / FMN adenylyltransferase: ATY38_09340.

Pentose phosphate pathway (Pentose phosphate cycle) (module M00004, partly present)
1. beta-D-Glucose 6-phosphate <=> D-Glucono-1,5-lactone 6-phosphate. Reaction R02736 or R10907. No gene is listed for this step.
2. D-Glucono-1,5-lactone 6-phosphate <=> 6-Phospho-D-gluconate. D-Glucono-1,5-lactone 6-phosphate + H2O <=> 6-Phospho-D-gluconate (R02035, EC 3.1.1.31). Catalysed by 6-phosphogluconolactonase: ATY38_02255.
3. 6-Phospho-D-gluconate <=> D-Ribulose 5-phosphate. Reaction R01528 or R10221. No gene is listed for this step.
4. D-Ribulose 5-phosphate <=> D-Xylulose 5-phosphate. Reaction R01529 (ATY38_03130), as in step 13 of module M00165.
5. From the product of step 3: D-Ribulose 5-phosphate <=> D-Ribose 5-phosphate. Reaction R01056 (ATY38_05140), as in step 12 of module M00165.
6. D-Ribose 5-phosphate + D-Xylulose 5-phosphate <=> Sedoheptulose 7-phosphate + D-Glyceraldehyde 3-phosphate. Reaction R01641 (ATY38_05165), as in step 11 of module M00165.
7. Sedoheptulose 7-phosphate + D-Glyceraldehyde 3-phosphate <=> D-Erythrose 4-phosphate + D-Fructose 6-phosphate. Reaction R08575. No gene is listed for this step.
8. D-Erythrose 4-phosphate + D-Xylulose 5-phosphate <=> D-Fructose 6-phosphate + D-Glyceraldehyde 3-phosphate. Reaction R01067 (ATY38_05165), as in step 7 of module M00165.
9. D-Fructose 6-phosphate <=> alpha-D-Glucose 6-phosphate. Reaction R13199 (pgi), as in step 2 of module M00001.
10. alpha-D-Glucose 6-phosphate <=> beta-D-Glucose 6-phosphate (R02739, EC 5.1.3.15, 5.3.1.9). Catalysed by glucose-6-phosphate 1-epimerase: ATY38_00375; glucose-6-phosphate isomerase: pgi.

C5 isoprenoid biosynthesis, non-mevalonate pathway (module M00096, partly present)
1. D-Glyceraldehyde 3-phosphate + Pyruvate <=> 1-Deoxy-D-xylulose 5-phosphate. Pyruvate + D-Glyceraldehyde 3-phosphate <=> 1-Deoxy-D-xylulose 5-phosphate + CO2 (R05636, EC 2.2.1.7). Catalysed by 1-deoxy-D-xylulose-5-phosphate synthase: ATY38_07065.
2. 1-Deoxy-D-xylulose 5-phosphate <=> 2-C-Methyl-D-erythritol 4-phosphate. 2-C-Methyl-D-erythritol 4-phosphate + NADP+ <=> 1-Deoxy-D-xylulose 5-phosphate + NADPH + H+ (R05688, EC 1.1.1.267). Catalysed by 1-deoxy-D-xylulose-5-phosphate reductoisomerase: ATY38_04395.
3. 2-C-Methyl-D-erythritol 4-phosphate <=> 4-(Cytidine 5'-diphospho)-2-C-methyl-D-erythritol. 2-C-Methyl-D-erythritol 4-phosphate + CTP <=> 4-(Cytidine 5'-diphospho)-2-C-methyl-D-erythritol + Diphosphate (R05633, EC 2.7.7.60). Catalysed by 2-C-methyl-D-erythritol 4-phosphate cytidylyltransferase: ATY38_02060.
4. 4-(Cytidine 5'-diphospho)-2-C-methyl-D-erythritol <=> 2-Phospho-4-(cytidine 5'-diphospho)-2-C-methyl-D-erythritol. 4-(Cytidine 5'-diphospho)-2-C-methyl-D-erythritol + ATP <=> 2-Phospho-4-(cytidine 5'-diphospho)-2-C-methyl-D-erythritol + ADP (R05634, EC 2.7.1.148). Catalysed by 4-diphosphocytidyl-2-C-methyl-D-erythritol kinase: ipk (ATY38_04510).
5. 2-Phospho-4-(cytidine 5'-diphospho)-2-C-methyl-D-erythritol <=> 2-C-Methyl-D-erythritol 2,4-cyclodiphosphate. 2-Phospho-4-(cytidine 5'-diphospho)-2-C-methyl-D-erythritol <=> 2-C-Methyl-D-erythritol 2,4-cyclodiphosphate + CMP (R05637, EC 4.6.1.12). Catalysed by 2-C-methyl-D-erythritol 2,4-cyclodiphosphate synthase: ATY38_02065.
6. 2-C-Methyl-D-erythritol 2,4-cyclodiphosphate <=> 1-Hydroxy-2-methyl-2-butenyl 4-diphosphate. 2-C-Methyl-D-erythritol 2,4-cyclodiphosphate + 2 Reduced ferredoxin <=> 1-Hydroxy-2-methyl-2-butenyl 4-diphosphate + H2O + 2 Oxidized ferredoxin (R08689, EC 1.17.7.1). Catalysed by (E)-4-hydroxy-3-methylbut-2-enyl-diphosphate synthase: ispG (ATY38_09025). Alternatively: 1-Hydroxy-2-methyl-2-butenyl 4-diphosphate + H2O + Oxidized flavodoxin <=> 2-C-Methyl-D-erythritol 2,4-cyclodiphosphate + Reduced flavodoxin (R10859, EC 1.17.7.3). Catalysed by (E)-4-hydroxy-3-methylbut-2-enyl-diphosphate synthase: ispG.
7. 1-Hydroxy-2-methyl-2-butenyl 4-diphosphate <=> Isopentenyl diphosphate. Reaction R05884. No gene is listed for this step.
8. Isopentenyl diphosphate <=> Dimethylallyl diphosphate. Reaction R01123. No gene is listed for this step.

De novo pyrimidine biosynthesis, glutamine (+ PRPP) => UMP (module M00051, partly present)
1. L-Glutamine <=> Carbamoyl phosphate. 2 ATP + L-Glutamine + HCO3- + H2O <=> 2 ADP + Orthophosphate + L-Glutamate + Carbamoyl phosphate (R00575, EC 6.3.5.5). Catalysed by carbamoyl-phosphate synthase large subunit: carB (ATY38_14900); carbamoyl-phosphate synthase small subunit: ATY38_14895.
2. Carbamoyl phosphate <=> N-Carbamoyl-L-aspartate. Carbamoyl phosphate + L-Aspartate <=> Orthophosphate + N-Carbamoyl-L-aspartate (R01397, EC 2.1.3.2). Catalysed by aspartate carbamoyltransferase catalytic subunit: pyrB (ATY38_02135).
